A KEGG organism pathway
Organism: Chryseobacterium sp. 6424 (Prokaryotes > Bacteria > Bacteroidota > Chryseobacterium)
The steps and any description are KEGG's general ones. This genome's genes are matched to them by orthology.

Reaction sequence 1:
1) D-Fructose 6-phosphate + D-Glyceraldehyde 3-phosphate <=> D-Erythrose 4-phosphate + D-Xylulose 5-phosphate (R01067, EC 2.2.1.1). Catalysed by transketolase: CO230_03340, CO230_03345.
2) D-Erythrose 4-phosphate + D-Fructose 6-phosphate <=> Sedoheptulose 7-phosphate + D-Glyceraldehyde 3-phosphate. Sedoheptulose 7-phosphate + D-Glyceraldehyde 3-phosphate <=> D-Erythrose 4-phosphate + D-Fructose 6-phosphate (R08575, EC 2.2.1.2). Catalysed by transaldolase: fsa (CO230_06785).
3) Sedoheptulose 7-phosphate + D-Glyceraldehyde 3-phosphate <=> D-Ribose 5-phosphate + D-Xylulose 5-phosphate (R01641, EC 2.2.1.1). Catalysed by transketolase: CO230_03340, CO230_03345.
4) D-Xylulose 5-phosphate <=> D-Ribulose 5-phosphate. D-Ribulose 5-phosphate <=> D-Xylulose 5-phosphate (R01529, EC 5.1.3.1). Catalysed by ribulose-phosphate 3-epimerase: CO230_06305.
5) D-Ribulose 5-phosphate <=> D-Ribose 5-phosphate. D-Ribose 5-phosphate <=> D-Ribulose 5-phosphate (R01056, EC 5.3.1.6). Catalysed by ribose 5-phosphate isomerase B: rpiB (CO230_11885).

Reaction sequence 2 (genes listed for only part of it):
1) beta-D-Glucose 6-phosphate => D-Glucono-1,5-lactone 6-phosphate. Reaction R02736 or R10907. No gene is listed for this step.
2) D-Glucono-1,5-lactone 6-phosphate => 6-Phospho-D-gluconate. Reaction R02035. No gene is listed for this step.
3) 6-Phospho-D-gluconate => D-Ribulose 5-phosphate. Reaction R01528 or R10221. No gene is listed for this step.
4) D-Ribulose 5-phosphate <=> D-Xylulose 5-phosphate. Reaction R01529 (CO230_06305), as in step 4 of reaction sequence 1.
5) From the product of step 3: D-Ribulose 5-phosphate <=> D-Ribose 5-phosphate. Reaction R01056 (rpiB), as in step 5 of reaction sequence 1.
6) D-Ribose 5-phosphate + D-Xylulose 5-phosphate <=> Sedoheptulose 7-phosphate + D-Glyceraldehyde 3-phosphate. Reaction R01641 (CO230_03340, CO230_03345), as in step 3 of reaction sequence 1.
7) Sedoheptulose 7-phosphate + D-Glyceraldehyde 3-phosphate <=> D-Erythrose 4-phosphate + D-Fructose 6-phosphate. Reaction R08575 (fsa), as in step 2 of reaction sequence 1.
8) D-Erythrose 4-phosphate + D-Xylulose 5-phosphate <=> D-Fructose 6-phosphate + D-Glyceraldehyde 3-phosphate. Reaction R01067 (CO230_03340, CO230_03345), as in step 1 of reaction sequence 1.
9) D-Fructose 6-phosphate <=> alpha-D-Glucose 6-phosphate. alpha-D-Glucose 6-phosphate <=> D-Fructose 6-phosphate (R13199, EC 5.3.1.9). Catalysed by glucose-6-phosphate isomerase: CO230_00590.
10) alpha-D-Glucose 6-phosphate <=> beta-D-Glucose 6-phosphate (R02739, EC 5.3.1.9). Catalysed by glucose-6-phosphate isomerase: CO230_00590.

Reaction sequence 3 (genes listed for only part of it):
1) D-Ribulose 5-phosphate + Formaldehyde <=> D-arabino-Hex-3-ulose 6-phosphate. Reaction R05338. No gene is listed for this step.
2) D-arabino-Hex-3-ulose 6-phosphate <=> D-Fructose 6-phosphate. Reaction R05339. No gene is listed for this step.
3) D-Fructose 6-phosphate => D-Fructose 1,6-bisphosphate. ATP + D-Fructose 6-phosphate <=> ADP + D-Fructose 1,6-bisphosphate (R00756, EC 2.7.1.11). Catalysed by 6-phosphofructokinase 1: pfkA (CO230_08065).
4) D-Fructose 1,6-bisphosphate <=> D-Glyceraldehyde 3-phosphate. D-Fructose 1,6-bisphosphate <=> Glycerone phosphate + D-Glyceraldehyde 3-phosphate (R01068, EC 4.1.2.13). Catalysed by fructose-bisphosphate aldolase, class II: CO230_11595.

Further reactions:
* D-Ribose 5-phosphate <=> 5-Phospho-alpha-D-ribose 1-diphosphate. ATP + D-Ribose 5-phosphate <=> AMP + 5-Phospho-alpha-D-ribose 1-diphosphate (R01049, EC 2.7.6.1). Catalysed by ribose-phosphate pyrophosphokinase: CO230_00035, CO230_12035.
* D-Fructose 1,6-bisphosphate => D-Fructose 6-phosphate. D-Fructose 1,6-bisphosphate + H2O <=> D-Fructose 6-phosphate + Orthophosphate (R00762, EC 3.1.3.11). Catalysed by fructose-1,6-bisphosphatase I: CO230_02465.
* alpha-D-Glucose 6-phosphate <=> beta-D-Fructose 6-phosphate (R02740, EC 5.3.1.9). Catalysed by glucose-6-phosphate isomerase: CO230_00590.
* D-Ribose <=> D-Ribose 5-phosphate. ATP + D-Ribose <=> ADP + D-Ribose 5-phosphate (R01051, EC 2.7.1.15). Catalysed by ribokinase: CO230_10490.
* alpha-D-Ribose 1-phosphate <=> D-Ribose 5-phosphate (R01057, EC 5.4.2.2). Catalysed by phosphoglucomutase: CO230_05105.
* 2-Deoxy-D-ribose 5-phosphate <=> D-Glyceraldehyde 3-phosphate. 2-Deoxy-D-ribose 5-phosphate <=> D-Glyceraldehyde 3-phosphate + Acetaldehyde (R01066, EC 4.1.2.4). Catalysed by deoxyribose-phosphate aldolase: deoC (CO230_02645).
* Deoxyribose <=> 2-Deoxy-D-ribose 5-phosphate. 2-Deoxy-D-ribose 5-phosphate + ADP <=> Deoxyribose + ATP (R02750, EC 2.7.1.15). Catalysed by ribokinase: CO230_10490.

The pathway described above: Pentose phosphate pathway - Chryseobacterium sp. 6424
KEGG pathway chrz00030
Class: Metabolism > Carbohydrate metabolism

The pentose phosphate pathway is a process of glucose turnover that produces NADPH as reducing equivalents and pentoses as essential parts of nucleotides. There are two different phases in the pathway. One is irreversible oxidative phase in which glucose-6P is converted to ribulose-5P by oxidative decarboxylation, and NADPH is generated. The other is reversible non-oxidative phase in which phosphorylated sugars are interconverted to generate xylulose-5P, ribulose-5P, and ribose-5P. Phosphoribosyl pyrophosphate (PRPP) formed from ribose-5P is an activated compound used in the biosynthesis of histidine and purine/pyrimidine nucleotides. This pathway map also shows the Entner-Doudoroff pathway where 6-P-gluconate is dehydrated and then cleaved into pyruvate and glyceraldehyde-3P.

Modules complete in this genome:
* PRPP biosynthesis, ribose-5P => PRPP (M00005)
* Pentose phosphate pathway, non-oxidative phase, fructose-6P => ribose-5P (M00007)
